# Fatty acid metabolism - Rhodococcus erythropolis BG43
KEGG pathway reb01212
Organism: Rhodococcus erythropolis BG43 (Prokaryotes > Bacteria > Actinomycetota > Rhodococcus)
Derived from the reference map by orthology, which does not show that the pathway is active here.
Only part of this genome's gene assignments is listed here.
Class: Pathway map

Fatty acid biosynthesis, elongation (module M00083, complete in this genome):
1. Acetyl-[acyl-carrier protein] + Malonyl-[acyl-carrier protein] => Acetoacetyl-[acp]. Acetyl-[acyl-carrier protein] + Malonyl-[acyl-carrier protein] <=> Acetoacetyl-[acp] + CO2 + Acyl-carrier protein (R04355, EC 2.3.1.-). Catalysed by fatty acid synthase, bacteria type: XU06_18130.
2. Acetoacetyl-[acp] => (3R)-3-Hydroxybutanoyl-[acyl-carrier protein]. (3R)-3-Hydroxybutanoyl-[acyl-carrier protein] + NADP+ <=> Acetoacetyl-[acp] + NADPH + H+ (R04533, EC 1.1.1.100, 2.3.1.-). Catalysed by 3-oxoacyl-[acyl-carrier protein] reductase: XU06_04190, fabG (XU06_05320), fabG (XU06_17345), XU06_22660, XU06_23355, XU06_23645, XU06_23725, XU06_23735, XU06_23905, XU06_24440, XU06_25070, XU06_25215, XU06_26240, XU06_26415, XU06_27990, XU06_29545, XU06_29720, XU06_30295; fatty acid synthase, bacteria type: XU06_18130.
3. (3R)-3-Hydroxybutanoyl-[acyl-carrier protein] => But-2-enoyl-[acyl-carrier protein]. (3R)-3-Hydroxybutanoyl-[acyl-carrier protein] <=> But-2-enoyl-[acyl-carrier protein] + H2O (R04428, EC 2.3.1.-). Catalysed by fatty acid synthase, bacteria type: XU06_18130.
4. But-2-enoyl-[acyl-carrier protein] => Butyryl-[acp]. Butyryl-[acp] + NAD+ <=> But-2-enoyl-[acyl-carrier protein] + NADH + H+ (R04429, EC 2.3.1.-). Catalysed by fatty acid synthase, bacteria type: XU06_18130.
5. Butyryl-[acp] + Malonyl-[acyl-carrier protein] => 3-Oxohexanoyl-[acp]. Butyryl-[acp] + Malonyl-[acyl-carrier protein] <=> 3-Oxohexanoyl-[acp] + CO2 + Acyl-carrier protein (R04952, EC 2.3.1.-). Catalysed by fatty acid synthase, bacteria type: XU06_18130.
6. 3-Oxohexanoyl-[acp] => (3R)-3-Hydroxyhexanoyl-[acyl-carrier protein]. (3R)-3-Hydroxyhexanoyl-[acyl-carrier protein] + NADP+ <=> 3-Oxohexanoyl-[acp] + NADPH + H+ (R04953, EC 1.1.1.100, 2.3.1.-). Catalysed by 3-oxoacyl-[acyl-carrier protein] reductase: XU06_04190, fabG, XU06_22660, XU06_23355, XU06_23645, XU06_23725, XU06_23735, XU06_23905, XU06_24440, XU06_25070, XU06_25215, XU06_26240, XU06_26415, XU06_27990, XU06_29545, XU06_29720, XU06_30295; fatty acid synthase, bacteria type: XU06_18130.
7. (3R)-3-Hydroxyhexanoyl-[acyl-carrier protein] => trans-Hex-2-enoyl-[acp]. (3R)-3-Hydroxyhexanoyl-[acyl-carrier protein] <=> trans-Hex-2-enoyl-[acp] + H2O (R04954, EC 2.3.1.-). Catalysed by fatty acid synthase, bacteria type: XU06_18130.
8. trans-Hex-2-enoyl-[acp] => Hexanoyl-[acp]. Hexanoyl-[acp] + NAD+ <=> trans-Hex-2-enoyl-[acp] + NADH + H+ (R04955, EC 2.3.1.-). Catalysed by fatty acid synthase, bacteria type: XU06_18130.
9. Hexanoyl-[acp] + Malonyl-[acyl-carrier protein] => 3-Oxooctanoyl-[acp]. Hexanoyl-[acp] + Malonyl-[acyl-carrier protein] <=> 3-Oxooctanoyl-[acp] + CO2 + Acyl-carrier protein (R04957, EC 2.3.1.-). Catalysed by fatty acid synthase, bacteria type: XU06_18130.
10. 3-Oxooctanoyl-[acp] => (3R)-3-Hydroxyoctanoyl-[acyl-carrier protein]. (3R)-3-Hydroxyoctanoyl-[acyl-carrier protein] + NADP+ <=> 3-Oxooctanoyl-[acp] + NADPH + H+ (R04536, EC 1.1.1.100, 2.3.1.-). Catalysed by 3-oxoacyl-[acyl-carrier protein] reductase: XU06_04190, fabG, XU06_22660, XU06_23355, XU06_23645, XU06_23725, XU06_23735, XU06_23905, XU06_24440, XU06_25070, XU06_25215, XU06_26240, XU06_26415, XU06_27990, XU06_29545, XU06_29720, XU06_30295; fatty acid synthase, bacteria type: XU06_18130.
11. (3R)-3-Hydroxyoctanoyl-[acyl-carrier protein] => trans-Oct-2-enoyl-[acp]. (3R)-3-Hydroxyoctanoyl-[acyl-carrier protein] <=> trans-Oct-2-enoyl-[acp] + H2O (R04537, EC 2.3.1.-). Catalysed by fatty acid synthase, bacteria type: XU06_18130.
12. trans-Oct-2-enoyl-[acp] => Octanoyl-[acp]. Octanoyl-[acp] + NAD+ <=> trans-Oct-2-enoyl-[acp] + NADH + H+ (R04958, EC 2.3.1.-). Catalysed by fatty acid synthase, bacteria type: XU06_18130.
13. Octanoyl-[acp] + Malonyl-[acyl-carrier protein] => 3-Oxodecanoyl-[acp]. Octanoyl-[acp] + Malonyl-[acyl-carrier protein] <=> 3-Oxodecanoyl-[acp] + CO2 + Acyl-carrier protein (R04960, EC 2.3.1.-). Catalysed by fatty acid synthase, bacteria type: XU06_18130.
14. 3-Oxodecanoyl-[acp] => (3R)-3-Hydroxydecanoyl-[acyl-carrier protein]. (3R)-3-Hydroxydecanoyl-[acyl-carrier protein] + NADP+ <=> 3-Oxodecanoyl-[acp] + NADPH (R04534, EC 1.1.1.100, 2.3.1.-). Catalysed by 3-oxoacyl-[acyl-carrier protein] reductase: XU06_04190, fabG, XU06_22660, XU06_23355, XU06_23645, XU06_23725, XU06_23735, XU06_23905, XU06_24440, XU06_25070, XU06_25215, XU06_26240, XU06_26415, XU06_27990, XU06_29545, XU06_29720, XU06_30295; fatty acid synthase, bacteria type: XU06_18130.
15. (3R)-3-Hydroxydecanoyl-[acyl-carrier protein] => trans-Dec-2-enoyl-[acp]. (3R)-3-Hydroxydecanoyl-[acyl-carrier protein] <=> trans-Dec-2-enoyl-[acp] + H2O (R04535, EC 2.3.1.-). Catalysed by fatty acid synthase, bacteria type: XU06_18130.
16. trans-Dec-2-enoyl-[acp] => Decanoyl-[acp]. Decanoyl-[acp] + NAD+ <=> trans-Dec-2-enoyl-[acp] + NADH + H+ (R04961, EC 2.3.1.-). Catalysed by fatty acid synthase, bacteria type: XU06_18130.
17. Decanoyl-[acp] + Malonyl-[acyl-carrier protein] => 3-Oxododecanoyl-[acp]. Decanoyl-[acp] + Malonyl-[acyl-carrier protein] <=> 3-Oxododecanoyl-[acp] + CO2 + Acyl-carrier protein (R04963, EC 2.3.1.-). Catalysed by fatty acid synthase, bacteria type: XU06_18130.
18. 3-Oxododecanoyl-[acp] => (3R)-3-Hydroxydodecanoyl-[acyl-carrier protein]. (3R)-3-Hydroxydodecanoyl-[acyl-carrier protein] + NADP+ <=> 3-Oxododecanoyl-[acp] + NADPH + H+ (R04964, EC 1.1.1.100, 2.3.1.-). Catalysed by 3-oxoacyl-[acyl-carrier protein] reductase: XU06_04190, fabG, XU06_22660, XU06_23355, XU06_23645, XU06_23725, XU06_23735, XU06_23905, XU06_24440, XU06_25070, XU06_25215, XU06_26240, XU06_26415, XU06_27990, XU06_29545, XU06_29720, XU06_30295; fatty acid synthase, bacteria type: XU06_18130.
19. (3R)-3-Hydroxydodecanoyl-[acyl-carrier protein] => trans-Dodec-2-enoyl-[acp]. (3R)-3-Hydroxydodecanoyl-[acyl-carrier protein] <=> trans-Dodec-2-enoyl-[acp] + H2O (R04965, EC 2.3.1.-). Catalysed by fatty acid synthase, bacteria type: XU06_18130.
20. trans-Dodec-2-enoyl-[acp] => Dodecanoyl-[acyl-carrier protein]. Dodecanoyl-[acyl-carrier protein] + NAD+ <=> trans-Dodec-2-enoyl-[acp] + NADH + H+ (R04724, EC 2.3.1.-). Catalysed by fatty acid synthase, bacteria type: XU06_18130.
21. Dodecanoyl-[acyl-carrier protein] + Malonyl-[acyl-carrier protein] => 3-Oxotetradecanoyl-[acp]. Dodecanoyl-[acyl-carrier protein] + Malonyl-[acyl-carrier protein] <=> 3-Oxotetradecanoyl-[acp] + CO2 + Acyl-carrier protein (R04726, EC 2.3.1.-). Catalysed by fatty acid synthase, bacteria type: XU06_18130.
22. 3-Oxotetradecanoyl-[acp] => (3R)-3-Hydroxytetradecanoyl-[acyl-carrier protein]. (3R)-3-Hydroxytetradecanoyl-[acyl-carrier protein] + NADP+ <=> 3-Oxotetradecanoyl-[acp] + NADPH + H+ (R04566, EC 1.1.1.100, 2.3.1.-). Catalysed by 3-oxoacyl-[acyl-carrier protein] reductase: XU06_04190, fabG, XU06_22660, XU06_23355, XU06_23645, XU06_23725, XU06_23735, XU06_23905, XU06_24440, XU06_25070, XU06_25215, XU06_26240, XU06_26415, XU06_27990, XU06_29545, XU06_29720, XU06_30295; fatty acid synthase, bacteria type: XU06_18130.
23. (3R)-3-Hydroxytetradecanoyl-[acyl-carrier protein] => trans-Tetradec-2-enoyl-[acp]. (3R)-3-Hydroxytetradecanoyl-[acyl-carrier protein] <=> trans-Tetradec-2-enoyl-[acp] + H2O (R04568, EC 2.3.1.-). Catalysed by fatty acid synthase, bacteria type: XU06_18130.
24. trans-Tetradec-2-enoyl-[acp] => Tetradecanoyl-[acp]. Tetradecanoyl-[acp] + NAD+ <=> trans-Tetradec-2-enoyl-[acp] + NADH + H+ (R04966, EC 2.3.1.-). Catalysed by fatty acid synthase, bacteria type: XU06_18130.
25. Tetradecanoyl-[acp] + Malonyl-[acyl-carrier protein] => 3-Oxohexadecanoyl-[acp]. Tetradecanoyl-[acp] + Malonyl-[acyl-carrier protein] <=> 3-Oxohexadecanoyl-[acp] + CO2 + Acyl-carrier protein (R04968, EC 2.3.1.-). Catalysed by fatty acid synthase, bacteria type: XU06_18130.
26. 3-Oxohexadecanoyl-[acp] => (3R)-3-Hydroxypalmitoyl-[acyl-carrier protein]. (3R)-3-Hydroxypalmitoyl-[acyl-carrier protein] + NADP+ <=> 3-Oxohexadecanoyl-[acp] + NADPH + H+ (R04543, EC 1.1.1.100, 2.3.1.-). Catalysed by 3-oxoacyl-[acyl-carrier protein] reductase: XU06_04190, fabG, XU06_22660, XU06_23355, XU06_23645, XU06_23725, XU06_23735, XU06_23905, XU06_24440, XU06_25070, XU06_25215, XU06_26240, XU06_26415, XU06_27990, XU06_29545, XU06_29720, XU06_30295; fatty acid synthase, bacteria type: XU06_18130.
27. (3R)-3-Hydroxypalmitoyl-[acyl-carrier protein] => trans-Hexadec-2-enoyl-[acp]. (3R)-3-Hydroxypalmitoyl-[acyl-carrier protein] <=> trans-Hexadec-2-enoyl-[acp] + H2O (R04544, EC 2.3.1.-). Catalysed by fatty acid synthase, bacteria type: XU06_18130.
28. trans-Hexadec-2-enoyl-[acp] => Hexadecanoyl-[acp]. Hexadecanoyl-[acp] + NAD+ <=> trans-Hexadec-2-enoyl-[acp] + NADH + H+ (R04969, EC 2.3.1.-). Catalysed by fatty acid synthase, bacteria type: XU06_18130.

beta-Oxidation (module M00087, complete in this genome):
1. Palmitoyl-CoA => trans-Hexadec-2-enoyl-CoA. Palmitoyl-CoA + FAD <=> trans-Hexadec-2-enoyl-CoA + FADH2 (R01279, EC 1.3.3.6, 1.3.8.7, 1.3.8.8). Catalysed by acyl-CoA oxidase: XU06_08180; acyl-CoA dehydrogenase: XU06_01055, XU06_02250, XU06_08645, XU06_10960, XU06_12215, XU06_20325, XU06_22105, XU06_23620, XU06_23750, XU06_23775, XU06_23790, XU06_25225, XU06_26430, XU06_28010, XU06_29560; long-chain-acyl-CoA dehydrogenase: XU06_12985, XU06_24980, XU06_27955.
2. trans-Hexadec-2-enoyl-CoA <=> (S)-3-Hydroxyhexadecanoyl-CoA. (S)-3-Hydroxyhexadecanoyl-CoA <=> trans-Hexadec-2-enoyl-CoA + H2O (R04738, EC 4.2.1.17). Catalysed by enoyl-CoA hydratase: XU06_11285, XU06_18540; 3-hydroxyacyl-CoA dehydrogenase / enoyl-CoA hydratase / 3-hydroxybutyryl-CoA epimerase: XU06_02070.
3. (S)-3-Hydroxyhexadecanoyl-CoA <=> 3-Oxopalmitoyl-CoA. (S)-3-Hydroxyhexadecanoyl-CoA + NAD+ <=> 3-Oxopalmitoyl-CoA + NADH + H+ (R04737, EC 1.1.1.35). Catalysed by 3-hydroxyacyl-CoA dehydrogenase: XU06_27330; 3-hydroxyacyl-CoA dehydrogenase / enoyl-CoA hydratase / 3-hydroxybutyryl-CoA epimerase: XU06_02070.
4. 3-Oxopalmitoyl-CoA <=> Tetradecanoyl-CoA + Acetyl-CoA. Tetradecanoyl-CoA + Acetyl-CoA <=> CoA + 3-Oxopalmitoyl-CoA (R03991, EC 2.3.1.16). Catalysed by acetyl-CoA acyltransferase: XU06_04200, XU06_04365, XU06_24605, XU06_26395, XU06_00730, XU06_06965, XU06_13315, XU06_23710, XU06_23755, XU06_24595, XU06_24990, XU06_27115, XU06_29550.
5. Tetradecanoyl-CoA => trans-Tetradec-2-enoyl-CoA. Tetradecanoyl-CoA + FAD <=> trans-Tetradec-2-enoyl-CoA + FADH2 (R03990, EC 1.3.3.6, 1.3.8.7, 1.3.8.8). Catalysed by acyl-CoA oxidase: XU06_08180; acyl-CoA dehydrogenase: XU06_01055, XU06_02250, XU06_08645, XU06_10960, XU06_12215, XU06_20325, XU06_22105, XU06_23620, XU06_23750, XU06_23775, XU06_23790, XU06_25225, XU06_26430, XU06_28010, XU06_29560; long-chain-acyl-CoA dehydrogenase: XU06_12985, XU06_24980, XU06_27955.
6. trans-Tetradec-2-enoyl-CoA <=> (S)-3-Hydroxytetradecanoyl-CoA. (S)-3-Hydroxytetradecanoyl-CoA <=> trans-Tetradec-2-enoyl-CoA + H2O (R04740, EC 4.2.1.17). Catalysed by enoyl-CoA hydratase: XU06_11285, XU06_18540; 3-hydroxyacyl-CoA dehydrogenase / enoyl-CoA hydratase / 3-hydroxybutyryl-CoA epimerase: XU06_02070.
7. (S)-3-Hydroxytetradecanoyl-CoA <=> 3-Oxotetradecanoyl-CoA. (S)-3-Hydroxytetradecanoyl-CoA + NAD+ <=> 3-Oxotetradecanoyl-CoA + NADH (R04739, EC 1.1.1.35). Catalysed by 3-hydroxyacyl-CoA dehydrogenase: XU06_27330; 3-hydroxyacyl-CoA dehydrogenase / enoyl-CoA hydratase / 3-hydroxybutyryl-CoA epimerase: XU06_02070.
8. 3-Oxotetradecanoyl-CoA <=> Lauroyl-CoA + Acetyl-CoA. Lauroyl-CoA + Acetyl-CoA <=> CoA + 3-Oxotetradecanoyl-CoA (R03858, EC 2.3.1.16). Catalysed by acetyl-CoA acyltransferase: XU06_04200, XU06_04365, XU06_24605, XU06_26395, XU06_00730, XU06_06965, XU06_13315, XU06_23710, XU06_23755, XU06_24595, XU06_24990, XU06_27115, XU06_29550.
9. Lauroyl-CoA => 2-trans-Dodecenoyl-CoA. Lauroyl-CoA + FAD <=> 2-trans-Dodecenoyl-CoA + FADH2 (R03857, EC 1.3.3.6, 1.3.8.7, 1.3.8.8). Catalysed by acyl-CoA oxidase: XU06_08180; acyl-CoA dehydrogenase: XU06_01055, XU06_02250, XU06_08645, XU06_10960, XU06_12215, XU06_20325, XU06_22105, XU06_23620, XU06_23750, XU06_23775, XU06_23790, XU06_25225, XU06_26430, XU06_28010, XU06_29560; long-chain-acyl-CoA dehydrogenase: XU06_12985, XU06_24980, XU06_27955.
10. 2-trans-Dodecenoyl-CoA <=> (S)-3-Hydroxydodecanoyl-CoA. (S)-3-Hydroxydodecanoyl-CoA <=> 2-trans-Dodecenoyl-CoA + H2O (R04170, EC 4.2.1.17). Catalysed by enoyl-CoA hydratase: XU06_11285, XU06_18540; 3-hydroxyacyl-CoA dehydrogenase / enoyl-CoA hydratase / 3-hydroxybutyryl-CoA epimerase: XU06_02070.
11. (S)-3-Hydroxydodecanoyl-CoA <=> 3-Oxododecanoyl-CoA. (S)-3-Hydroxydodecanoyl-CoA + NAD+ <=> 3-Oxododecanoyl-CoA + NADH + H+ (R04741, EC 1.1.1.35). Catalysed by 3-hydroxyacyl-CoA dehydrogenase: XU06_27330; 3-hydroxyacyl-CoA dehydrogenase / enoyl-CoA hydratase / 3-hydroxybutyryl-CoA epimerase: XU06_02070.
12. 3-Oxododecanoyl-CoA <=> Decanoyl-CoA + Acetyl-CoA. Decanoyl-CoA + Acetyl-CoA <=> CoA + 3-Oxododecanoyl-CoA (R04742, EC 2.3.1.16). Catalysed by acetyl-CoA acyltransferase: XU06_04200, XU06_04365, XU06_24605, XU06_26395, XU06_00730, XU06_06965, XU06_13315, XU06_23710, XU06_23755, XU06_24595, XU06_24990, XU06_27115, XU06_29550.
13. Decanoyl-CoA => trans-Dec-2-enoyl-CoA. Decanoyl-CoA + FAD <=> trans-Dec-2-enoyl-CoA + FADH2 (R04754, EC 1.3.3.6, 1.3.8.7, 1.3.8.8). Catalysed by acyl-CoA oxidase: XU06_08180; acyl-CoA dehydrogenase: XU06_01055, XU06_02250, XU06_08645, XU06_10960, XU06_12215, XU06_20325, XU06_22105, XU06_23620, XU06_23750, XU06_23775, XU06_23790, XU06_25225, XU06_26430, XU06_28010, XU06_29560; long-chain-acyl-CoA dehydrogenase: XU06_12985, XU06_24980, XU06_27955.
14. trans-Dec-2-enoyl-CoA <=> (S)-Hydroxydecanoyl-CoA. (S)-Hydroxydecanoyl-CoA <=> trans-Dec-2-enoyl-CoA + H2O (R04744, EC 4.2.1.17). Catalysed by enoyl-CoA hydratase: XU06_11285, XU06_18540; 3-hydroxyacyl-CoA dehydrogenase / enoyl-CoA hydratase / 3-hydroxybutyryl-CoA epimerase: XU06_02070.
15. (S)-Hydroxydecanoyl-CoA <=> 3-Oxodecanoyl-CoA. (S)-Hydroxydecanoyl-CoA + NAD+ <=> 3-Oxodecanoyl-CoA + NADH + H+ (R04743, EC 1.1.1.35). Catalysed by 3-hydroxyacyl-CoA dehydrogenase: XU06_27330.
16. 3-Oxodecanoyl-CoA <=> Octanoyl-CoA + Acetyl-CoA. Octanoyl-CoA + Acetyl-CoA <=> CoA + 3-Oxodecanoyl-CoA (R03778, EC 2.3.1.16). Catalysed by acetyl-CoA acyltransferase: XU06_04200, XU06_04365, XU06_24605, XU06_26395, XU06_00730, XU06_06965, XU06_13315, XU06_23710, XU06_23755, XU06_24595, XU06_24990, XU06_27115, XU06_29550.
17. Octanoyl-CoA => trans-Oct-2-enoyl-CoA. Octanoyl-CoA + FAD <=> trans-Oct-2-enoyl-CoA + FADH2 (R03777, EC 1.3.3.6, 1.3.8.7, 1.3.8.8). Catalysed by acyl-CoA oxidase: XU06_08180; acyl-CoA dehydrogenase: XU06_01055, XU06_02250, XU06_08645, XU06_10960, XU06_12215, XU06_20325, XU06_22105, XU06_23620, XU06_23750, XU06_23775, XU06_23790, XU06_25225, XU06_26430, XU06_28010, XU06_29560; long-chain-acyl-CoA dehydrogenase: XU06_12985, XU06_24980, XU06_27955.
18. trans-Oct-2-enoyl-CoA <=> (S)-3-Hydroxyoctanoyl-CoA. (S)-3-Hydroxyoctanoyl-CoA <=> trans-Oct-2-enoyl-CoA + H2O (R04746, EC 4.2.1.17). Catalysed by enoyl-CoA hydratase: XU06_11285, XU06_18540; 3-hydroxyacyl-CoA dehydrogenase / enoyl-CoA hydratase / 3-hydroxybutyryl-CoA epimerase: XU06_02070.
19. (S)-3-Hydroxyoctanoyl-CoA <=> 3-Oxooctanoyl-CoA. (S)-3-Hydroxyoctanoyl-CoA + NAD+ <=> 3-Oxooctanoyl-CoA + NADH + H+ (R04745, EC 1.1.1.35). Catalysed by 3-hydroxyacyl-CoA dehydrogenase: XU06_27330; 3-hydroxyacyl-CoA dehydrogenase / enoyl-CoA hydratase / 3-hydroxybutyryl-CoA epimerase: XU06_02070.
20. 3-Oxooctanoyl-CoA <=> Hexanoyl-CoA + Acetyl-CoA. Hexanoyl-CoA + Acetyl-CoA <=> CoA + 3-Oxooctanoyl-CoA (R04747, EC 2.3.1.16). Catalysed by acetyl-CoA acyltransferase: XU06_04200, XU06_04365, XU06_24605, XU06_26395, XU06_00730, XU06_06965, XU06_13315, XU06_23710, XU06_23755, XU06_24595, XU06_24990, XU06_27115, XU06_29550.
21. Hexanoyl-CoA => trans-Hex-2-enoyl-CoA. Hexanoyl-CoA + FAD <=> trans-Hex-2-enoyl-CoA + FADH2 (R04751, EC 1.3.3.6, 1.3.8.7, 1.3.8.8). Catalysed by acyl-CoA oxidase: XU06_08180; acyl-CoA dehydrogenase: XU06_01055, XU06_02250, XU06_08645, XU06_10960, XU06_12215, XU06_20325, XU06_22105, XU06_23620, XU06_23750, XU06_23775, XU06_23790, XU06_25225, XU06_26430, XU06_28010, XU06_29560; long-chain-acyl-CoA dehydrogenase: XU06_12985, XU06_24980, XU06_27955.
22. trans-Hex-2-enoyl-CoA <=> (S)-Hydroxyhexanoyl-CoA. (S)-Hydroxyhexanoyl-CoA <=> trans-Hex-2-enoyl-CoA + H2O (R04749, EC 4.2.1.17). Catalysed by enoyl-CoA hydratase: XU06_11285, XU06_18540; 3-hydroxyacyl-CoA dehydrogenase / enoyl-CoA hydratase / 3-hydroxybutyryl-CoA epimerase: XU06_02070.
23. (S)-Hydroxyhexanoyl-CoA <=> 3-Oxohexanoyl-CoA. (S)-Hydroxyhexanoyl-CoA + NAD+ <=> 3-Oxohexanoyl-CoA + NADH + H+ (R04748, EC 1.1.1.35). Catalysed by 3-hydroxyacyl-CoA dehydrogenase: XU06_27330; 3-hydroxyacyl-CoA dehydrogenase / enoyl-CoA hydratase / 3-hydroxybutyryl-CoA epimerase: XU06_02070.
24. 3-Oxohexanoyl-CoA <=> Butanoyl-CoA + Acetyl-CoA. Acetyl-CoA + Butanoyl-CoA <=> CoA + 3-Oxohexanoyl-CoA (R01177, EC 2.3.1.16, 2.3.1.9). Catalysed by acetyl-CoA C-acetyltransferase: XU06_01050, XU06_02065, XU06_02165, XU06_04200, XU06_04365, XU06_04390, XU06_05325, XU06_05760, XU06_18240, XU06_20135, XU06_20555, XU06_21305, XU06_21310, XU06_24605, XU06_24945, XU06_25060, XU06_25480, XU06_26395; acetyl-CoA acyltransferase: XU06_04200, XU06_04365, XU06_24605, XU06_26395, XU06_00730, XU06_06965, XU06_13315, XU06_23710, XU06_23755, XU06_24595, XU06_24990, XU06_27115, XU06_29550.
25. Butanoyl-CoA <=> Crotonoyl-CoA. Butanoyl-CoA + FAD <=> FADH2 + Crotonoyl-CoA (R01175, EC 1.3.3.6, 1.3.8.7). Catalysed by acyl-CoA oxidase: XU06_08180; acyl-CoA dehydrogenase: XU06_01055, XU06_02250, XU06_08645, XU06_10960, XU06_12215, XU06_20325, XU06_22105, XU06_23620, XU06_23750, XU06_23775, XU06_23790, XU06_25225, XU06_26430, XU06_28010, XU06_29560.
26. Crotonoyl-CoA <=> (S)-3-Hydroxybutanoyl-CoA. (S)-3-Hydroxybutanoyl-CoA <=> Crotonoyl-CoA + H2O (R03026, EC 4.2.1.17). Catalysed by enoyl-CoA hydratase: XU06_11285, XU06_18540; 3-hydroxyacyl-CoA dehydrogenase / enoyl-CoA hydratase / 3-hydroxybutyryl-CoA epimerase: XU06_02070.
27. (S)-3-Hydroxybutanoyl-CoA <=> Acetoacetyl-CoA. (S)-3-Hydroxybutanoyl-CoA + NAD+ <=> Acetoacetyl-CoA + NADH + H+ (R01975, EC 1.1.1.35). Catalysed by 3-hydroxyacyl-CoA dehydrogenase: XU06_27330; 3-hydroxyacyl-CoA dehydrogenase / enoyl-CoA hydratase / 3-hydroxybutyryl-CoA epimerase: XU06_02070.
28. Acetoacetyl-CoA <=> Acetyl-CoA. 2 Acetyl-CoA <=> CoA + Acetoacetyl-CoA (R00238, EC 2.3.1.16, 2.3.1.9). Catalysed by acetyl-CoA C-acetyltransferase: XU06_01050, XU06_02065, XU06_02165, XU06_04200, XU06_04365, XU06_04390, XU06_05325, XU06_05760, XU06_18240, XU06_20135, XU06_20555, XU06_21305, XU06_21310, XU06_24605, XU06_24945, XU06_25060, XU06_25480, XU06_26395; acetyl-CoA acyltransferase: XU06_04200, XU06_04365, XU06_24605, XU06_26395, XU06_00730, XU06_06965, XU06_13315, XU06_23710, XU06_23755, XU06_24595, XU06_24990, XU06_27115, XU06_29550.

Fatty acid biosynthesis, initiation (module M00082, complete in this genome):
1. Acetyl-CoA => Malonyl-CoA. ATP + Acetyl-CoA + HCO3- <=> ADP + Orthophosphate + Malonyl-CoA (R00742, EC 6.4.1.2). Catalysed by acetyl-CoA/propionyl-CoA/long-chain acyl-CoA carboxylase, biotin carboxylase, biotin carboxyl carrier protein: XU06_05930, XU06_10350; acetyl-CoA/propionyl-CoA carboxylase carboxyl transferase subunit: XU06_17110.
2. Malonyl-CoA => Malonyl-[acyl-carrier protein]. Malonyl-CoA + Acyl-carrier protein <=> CoA + Malonyl-[acyl-carrier protein] (R01626, EC 2.3.1.39, 2.3.1.-). Catalysed by [acyl-carrier-protein] S-malonyltransferase: XU06_17095; fatty acid synthase, bacteria type: XU06_18130.
3. From the substrate of step 1: Acetyl-CoA => Acetyl-[acyl-carrier protein]. Acetyl-CoA + Acyl-carrier protein <=> CoA + Acetyl-[acyl-carrier protein] (R01624, EC 2.3.1.-). Catalysed by fatty acid synthase, bacteria type: XU06_18130.
4. Acetyl-[acyl-carrier protein] + Malonyl-[acyl-carrier protein] => Acetoacetyl-[acp]. Reaction R04355 (XU06_18130), as in step 1 of module M00083.
- Alternative to steps 3-4: Acetyl-CoA + Malonyl-[acyl-carrier protein] => Acetoacetyl-[acp]. Acetyl-CoA + Malonyl-[acyl-carrier protein] <=> Acetoacetyl-[acp] + CoA + CO2 (R10707, EC 2.3.1.180). Catalysed by 3-oxoacyl-[acyl-carrier-protein] synthase III: XU06_26175.

Further reactions:
- (6Z,9Z,12Z,15Z,18Z,21Z)-Tetracosahexaenoyl-CoA => (2E,6Z,9Z,12Z,15Z,18Z,21Z)-Tetracosaheptaenoyl-CoA. (6Z,9Z,12Z,15Z,18Z,21Z)-Tetracosahexaenoyl-CoA + Oxygen <=> (2E,6Z,9Z,12Z,15Z,18Z,21Z)-Tetracosaheptaenoyl-CoA + Hydrogen peroxide (R07934, EC 1.3.3.6). Catalysed by acyl-CoA oxidase: XU06_08180.
- (6Z,9Z,12Z,15Z,18Z)-Tetracosapentaenoyl-CoA => (2E,6Z,9Z,12Z,15Z,18Z)-Tetracosahexaenoyl-CoA. (6Z,9Z,12Z,15Z,18Z)-Tetracosapentaenoyl-CoA + Oxygen <=> (2E,6Z,9Z,12Z,15Z,18Z)-Tetracosahexaenoyl-CoA + Hydrogen peroxide (R07950, EC 1.3.3.6). Catalysed by acyl-CoA oxidase: XU06_08180.
- Hexadecanoic acid => Palmitoyl-CoA. ATP + Hexadecanoic acid + CoA <=> AMP + Palmitoyl-CoA + Diphosphate (R01280, EC 6.2.1.3). Catalysed by long-chain-fatty-acid---CoA ligase: XU06_00445, XU06_00635, XU06_01705, XU06_02030, XU06_16655, XU06_18880, XU06_19280, XU06_23695, XU06_23760, XU06_25000, XU06_26455, XU06_26480, XU06_26885, XU06_31855.
- Hexadecanoyl-[acp] => 3-Oxostearoyl-[acp]. Hexadecanoyl-[acp] + Malonyl-[acyl-carrier protein] <=> 3-Oxostearoyl-[acp] + Acyl-carrier protein + CO2 (R07762, EC 2.3.1.-). Catalysed by fatty acid synthase, bacteria type: XU06_18130.
- 3-Oxostearoyl-[acp] => (3R)-3-Hydroxyoctadecanoyl-[acyl-carrier protein]. 3-Oxostearoyl-[acp] + NADPH + H+ <=> (3R)-3-Hydroxyoctadecanoyl-[acyl-carrier protein] + NADP+ (R07763, EC 1.1.1.100, 2.3.1.-). Catalysed by 3-oxoacyl-[acyl-carrier protein] reductase: XU06_04190, fabG, XU06_22660, XU06_23355, XU06_23645, XU06_23725, XU06_23735, XU06_23905, XU06_24440, XU06_25070, XU06_25215, XU06_26240, XU06_26415, XU06_27990, XU06_29545, XU06_29720, XU06_30295; fatty acid synthase, bacteria type: XU06_18130.
- (3R)-3-Hydroxyoctadecanoyl-[acyl-carrier protein] => (2E)-Octadecenoyl-[acp]. (3R)-3-Hydroxyoctadecanoyl-[acyl-carrier protein] <=> (2E)-Octadecenoyl-[acp] + H2O (R07764, EC 2.3.1.-). Catalysed by fatty acid synthase, bacteria type: XU06_18130.
- (2E)-Octadecenoyl-[acp] => Octadecanoyl-[acyl-carrier protein]. (2E)-Octadecenoyl-[acp] + NADH + H+ <=> Octadecanoyl-[acyl-carrier protein] + NAD+ (R07765, EC 2.3.1.-). Catalysed by fatty acid synthase, bacteria type: XU06_18130.
- Links Octadecanoyl-[acyl-carrier protein] and Oleoyl-[acyl-carrier protein]. Octadecanoyl-[acyl-carrier protein] + 2 Reduced ferredoxin + Oxygen + 2 H+ <=> Oleoyl-[acyl-carrier protein] + 2 Oxidized ferredoxin + 2 H2O (R03370, EC 1.14.19.2). Catalysed by acyl-[acyl-carrier protein] desaturase: XU06_23105.
- Hexadecanoyl-[acp] => Palmitoyl-CoA. Hexadecanoyl-[acp] + CoA <=> Palmitoyl-CoA + Acyl-carrier protein (R10700, EC 2.3.1.-). Catalysed by fatty acid synthase, bacteria type: XU06_18130.
- Links Stearoyl-CoA and Oleoyl-CoA. Stearoyl-CoA + NADPH + H+ + Oxygen <=> Oleoyl-CoA + NADP+ + 2 H2O (R12048, EC 1.14.19.-). Catalysed by stearoyl-CoA 9-desaturase NADPH oxidoreductase: XU06_18010.

Modules complete in this genome:
- beta-Oxidation, acyl-CoA synthesis (M00086)
- Fatty acid biosynthesis, initiation (M00082)
- Fatty acid biosynthesis, elongation (M00083)
- beta-Oxidation (M00087)
